One subsystem of AGORA2 Streptococcus sobrinus TCI 13, a genome-scale metabolic model of Streptococcus sobrinus TCI 13, version 2.01: 158 reactions and 15 genes.

1. 14-methyl-hexa-decanoyl-ACP[acyl-carrier-protein] transferase, EC 2.3.1.180
   14-methyl-hexa-decanoyl-ACP + CoA ⇌ acyl carrier protein + fa12coa,Anteiso-C17:0 CoA Anteisoheptadecanoyl-CoA  (cytosol)
   Genes: IYW_RS0103590

2. 2-methylbutanoyl-CoA[acyl-carrier-protein] transferase, EC 2.3.1.180
   2-methylbutanoyl-CoA(4-) + acyl carrier protein ⇌ 2-methylbutanoyl-ACP,2-methylbutyryl-ACP + CoA  (cytosol)
   Genes: IYW_RS0103590

3. 12-methyl-tetra-decanoyl-ACP[acyl-carrier-protein] transferase, EC 2.3.1.180
   12-methyl-tetra-decanoyl-ACP + CoA ⇌ acyl carrier protein + fa4coa,Anteiso-C15:0 CoA Anteisopentadecanoyl-CoA  (cytosol)
   Genes: IYW_RS0103590

4. 2-methylpropionyl-CoA[acyl-carrier-protein] transferase, EC 2.3.1.180
   acyl carrier protein + isobutyryl-CoA(4-) ⇌ 2-methylpropionyl-ACP,isobutyryl-ACP + CoA  (cytosol)
   Genes: IYW_RS0103590

5. 14-methyl-pentadecanoyl-ACP[acyl-carrier-protein] transferase, EC 2.3.1.180
   14-methyl-pentadecanoyl-ACP + CoA ⇌ acyl carrier protein + fa6coa,Iso-C16:0 CoA Isohexadecanoyl-CoA  (cytosol)
   Genes: IYW_RS0103590

6. 15-methyl-hexa-decanoyl-ACP[acyl-carrier-protein] transferase, EC 2.3.1.180
   15-methyl-hexa-decanoyl-ACP + CoA ⇌ acyl carrier protein + fa11coa, Iso-C17:0 CoA Isoheptadecanoyl-CoA  (cytosol)
   Genes: IYW_RS0103590

7. 13-methyl-tetra-decanoyl-ACP[acyl-carrier-protein] transferase, EC 2.3.1.180
   13-methyl-tetra-decanoyl-ACP + CoA ⇌ acyl carrier protein + fa3coa,Iso-C15:0 CoA Isopentadecanoyl-CoA  (cytosol)
   Genes: IYW_RS0103590

8. 12-methyl-tridecanoyl-ACP[acyl-carrier-protein] transferase, EC 2.3.1.180
   12-methyl-tridecanoyl-ACP + CoA ⇌ acyl carrier protein + fa1coa,Iso-C14:0 CoA Isotetradecanoyl-CoA  (cytosol)
   Genes: IYW_RS0103590

9. 3-methylbutanoyl-CoA[acyl-carrier-protein] transferase, EC 2.3.1.180
   acyl carrier protein + Isovaleryl-CoA ⇌ 3-methylbutanoyl-ACP,isovaleryl-ACP + CoA  (cytosol)
   Genes: IYW_RS0103590

10. hexadecanoyl-ACP[acyl-carrier-protein] transferase, EC 2.3.1.180
   CoA + Palmitoyl-ACP (n-C16:0ACP) ⇌ acyl carrier protein + Palmitoyl-CoA (n-C16:0CoA)  (cytosol)
   Genes: IYW_RS0103590

11. stearyl-ACP[acyl-carrier-protein] transferase, EC 2.3.1.180
   CoA + Octadecanoyl-ACP (n-C18:0ACP) ⇌ acyl carrier protein + Stearoyl-CoA (n-C18:0CoA)  (cytosol)
   Genes: IYW_RS0103590

12. tetradecanoyl-ACP[acyl-carrier-protein] transferase, EC 2.3.1.180
   CoA + Myristoyl-ACP (n-C14:0ACP) ⇌ acyl carrier protein + Tetradecanoyl-CoA (n-C14:0CoA)  (cytosol)
   Genes: IYW_RS0103590

13. myristoyl-1-acylglycerol-3-phosphate O-acyltransferase, EC 2.3.1.51
   1-tetradecanoyl-sn-glycerol 3-phosphate + Tetradecanoyl-CoA (n-C14:0CoA) → CoA + 1,2-ditetradecanoyl-sn-glycerol 3-phosphate  (cytosol)
   Genes: IYW_RS0107910

14. CDP-diacylglycerol synthetase (n-C14:0), EC 2.7.7.41
   CTP + H+ + 1,2-ditetradecanoyl-sn-glycerol 3-phosphate → CDP-1,2-ditetradecanoylglycerol + Diphosphate  (cytosol)
   Genes: IYW_RS0102955

15. Phosphatidylglycerol synthase (n-C14:0), EC 2.7.8.5
   CDP-1,2-ditetradecanoylglycerol + Glycerol 3-phosphate → CMP + H+ + Phosphatidylglycerophosphate (ditetradecanoyl, n-C14:0)  (cytosol)
   Genes: IYW_RS0101875

16. phosphatidylglycerol phosphate phosphatase (n-C14:0), EC 3.1.3.27
   H2O + Phosphatidylglycerophosphate (ditetradecanoyl, n-C14:0) → Phosphatidylglycerol (ditetradecanoyl, n-C14:0) + phosphate  (cytosol)
   Genes: IYW_RS0104265

17. myristoyl-cardiolipin synthase, EC 2.7.8.-
   2 Phosphatidylglycerol (ditetradecanoyl, n-C14:0) ⇌ cardiolipin (tetratetradecanoyl, n-C14:0) + Glycerol  (cytosol)
   Genes: IYW_RS0101420

18. palmitoyl-cardiolipin synthase, EC 2.7.8.-
   2 Phosphatidylglycerol (dihexadecanoyl, n-C16:0) ⇌ cardiolipin (tetrahexadecanoyl, n-C16:0) + Glycerol  (cytosol)
   Genes: IYW_RS0101420

19. stearoyl-cardiolipin synthase, EC 2.7.8.-
   2 Phosphatidylglycerol (dioctadecanoyl, n-C18:0) ⇌ cardiolipin (tetraoctadecanoyl, n-C18:0) + Glycerol  (cytosol)
   Genes: IYW_RS0101420

20. anteisopentadecanoyl-cardiolipin synthase, EC 2.7.8.-
   2 Phosphatidylglycerol (12-methyl-tetradecanoyl, anteiso-C15) ⇌ cardiolipin (12-methyl-tetradecanoyl, anteiso-C15) + Glycerol  (cytosol)
   Genes: IYW_RS0101420

21. anteisoheptadecanoyl-cardiolipin synthase, EC 2.7.8.-
   2 Phosphatidylglycerol (14-methyl-hexadecanoyl, anteiso-C17) ⇌ cardiolipin (14-methyl-hexadecanoyl, anteiso-C17) + Glycerol  (cytosol)
   Genes: IYW_RS0101420

22. isotetradecanoyl-cardiolipin synthase, EC 2.7.8.-
   2 Phosphatidylglycerol (12-methyltridecanoyl, iso-C14) ⇌ cardiolipin (12-methyl-tridecanoyl, iso-C14) + Glycerol  (cytosol)
   Genes: IYW_RS0101420

23. isopentadecanoyl-cardiolipin synthase, EC 2.7.8.-
   2 Phosphatidylglycerol (13-methyltetradecanoyl, iso-C15) ⇌ cardiolipin (13-methyl-tetradecanoyl, iso-C15) + Glycerol  (cytosol)
   Genes: IYW_RS0101420

24. isohexadecanoyl-cardiolipin synthase, EC 2.7.8.-
   2 Phosphatidylglycerol (14-methylpentadecanoyl, iso-C16) ⇌ cardiolipin (14-methyl-pentadecanoyl, iso-C16) + Glycerol  (cytosol)
   Genes: IYW_RS0101420

25. isoheptadecanoyl-cardiolipin synthase, EC 2.7.8.-
   2 Phosphatidylglycerol (15-methyl-hexadecanoyl, iso-C17) ⇌ cardiolipin (15-methyl-hexadecanoyl, iso-C17) + Glycerol  (cytosol)
   Genes: IYW_RS0101420

26. Glycerol dehydrogenase, EC 1.1.1.6
   Glycerol + NAD+ → glycerone + H+ + NADH  (cytosol)
   Genes: IYW_RS0109510 or IYW_RS0106605

27. stearoyl-1-acylglycerol-3-phosphate O-acyltransferase, EC 2.3.1.51
   1-octadecanoyl-sn-glycerol 3-phosphate + Stearoyl-CoA (n-C18:0CoA) → CoA + 1,2-dioctadecanoyl-sn-glycerol 3-phosphate  (cytosol)
   Genes: IYW_RS0107910

28. CDP-diacylglycerol synthetase (n-C18:0), EC 2.7.7.41
   CTP + H+ + 1,2-dioctadecanoyl-sn-glycerol 3-phosphate → CDP-1,2-dioctadecanoylglycerol + Diphosphate  (cytosol)
   Genes: IYW_RS0102955

29. Phosphatidylglycerol synthase (n-C18:0), EC 2.7.8.5
   CDP-1,2-dioctadecanoylglycerol + Glycerol 3-phosphate → CMP + H+ + Phosphatidylglycerophosphate (dioctadecanoyl, n-C18:0)  (cytosol)
   Genes: IYW_RS0101875

30. phosphatidylglycerol phosphate phosphatase (n-C18:0), EC 3.1.3.27
   H2O + Phosphatidylglycerophosphate (dioctadecanoyl, n-C18:0) → Phosphatidylglycerol (dioctadecanoyl, n-C18:0) + phosphate  (cytosol)
   Genes: IYW_RS0104265

31. Phosphatidylserine syntase (n-C18:0), EC 2.7.8.8
   CDP-1,2-dioctadecanoylglycerol + L-serine → CMP + H+ + phosphatidylserine (dioctadecanoyl, n-C18:0)  (cytosol)

32. Phosphatidylserine decarboxylase (n-C18:0), EC 4.1.1.65
   H+ + phosphatidylserine (dioctadecanoyl, n-C18:0) → CO2 + phosphatidylethanolamine (dioctadecanoyl, n-C18:0)  (cytosol)

33. palmitoyl-1-acylglycerol-3-phosphate O-acyltransferase, EC 2.3.1.51
   1-hexadecanoyl-sn-glycerol 3-phosphate + Palmitoyl-CoA (n-C16:0CoA) → CoA + 1,2-dihexadecanoyl-sn-glycerol 3-phosphate  (cytosol)
   Genes: IYW_RS0107910

34. CDP-diacylglycerol synthetase (n-C16:0), EC 2.7.7.41
   CTP + H+ + 1,2-dihexadecanoyl-sn-glycerol 3-phosphate → CDP-1,2-dihexadecanoylglycerol + Diphosphate  (cytosol)
   Genes: IYW_RS0102955

35. Phosphatidylglycerol synthase (n-C16:0), EC 2.7.8.5
   CDP-1,2-dihexadecanoylglycerol + Glycerol 3-phosphate → CMP + H+ + Phosphatidylglycerophosphate (dihexadecanoyl, n-C16:0)  (cytosol)
   Genes: IYW_RS0101875

36. phosphatidylglycerol phosphate phosphatase (n-C16:0), EC 3.1.3.27
   H2O + Phosphatidylglycerophosphate (dihexadecanoyl, n-C16:0) → Phosphatidylglycerol (dihexadecanoyl, n-C16:0) + phosphate  (cytosol)
   Genes: IYW_RS0104265

37. isotetradecanoyl-1-acylglycerol-3-phosphate O-acyltransferase, EC 2.3.1.51
   1-isotetradecanoyl-sn-glycerol 3-phosphate (12-methyl-tridecanoyl, iso-C14) + fa1coa,Iso-C14:0 CoA Isotetradecanoyl-CoA → CoA + H+ + 1,2-diisotetradecanoyl-sn-glycerol 3-phosphate (12-methyl-tridecanoyl, iso-C14)  (cytosol)
   Genes: IYW_RS0107910

38. isotetradecanoyl-phosphatidate cytidylyltransferase, EC 2.7.7.41
   CTP + H+ + 1,2-diisotetradecanoyl-sn-glycerol 3-phosphate (12-methyl-tridecanoyl, iso-C14) → CDP-1,2-diisotetradecanoylglycerol (12-methyl-tridecanoyl, iso-C14) + Diphosphate  (cytosol)
   Genes: IYW_RS0102955

39. isotetradecanoyl-CDPdiacylglycerolsn-glycerol-3-phosphate 3-phosphatidyltransferase, EC 2.7.8.5
   CDP-1,2-diisotetradecanoylglycerol (12-methyl-tridecanoyl, iso-C14) + Glycerol 3-phosphate → CMP + H+ + Phosphatidylglycerophosphate (12-methyltridecanoyl, iso-C14)  (cytosol)
   Genes: IYW_RS0101875

40. isotetradecanoyl-Phosphatidylglycerophosphate phosphohydrolase, EC 3.1.3.27
   H2O + Phosphatidylglycerophosphate (12-methyltridecanoyl, iso-C14) → Phosphatidylglycerol (12-methyltridecanoyl, iso-C14) + phosphate  (cytosol)
   Genes: IYW_RS0104265

41. isotetradecanoyl-glycerol-3-phosphate O-acyltransferase, EC 2.3.1.15
   Glycerol 3-phosphate + H+ + fa1coa,Iso-C14:0 CoA Isotetradecanoyl-CoA → 1-isotetradecanoyl-sn-glycerol 3-phosphate (12-methyl-tridecanoyl, iso-C14) + CoA  (cytosol)
   Genes: IYW_RS0108270 and IYW_RS0105180

42. isopentadecanoyl-1-acylglycerol-3-phosphate O-acyltransferase, EC 2.3.1.51
   1-isopentadecanoyl-sn-glycerol 3-phosphate (13-methyl-tetradecanoyl, iso-C15) + fa3coa,Iso-C15:0 CoA Isopentadecanoyl-CoA → CoA + H+ + 1,2-diisopentadecanoyl-sn-glycerol 3-phosphate (13-methyl-tetradecanoyl, iso-C15)  (cytosol)
   Genes: IYW_RS0107910

43. isopentadecanoyl-phosphatidate cytidylyltransferase, EC 2.7.7.41
   CTP + H+ + 1,2-diisopentadecanoyl-sn-glycerol 3-phosphate (13-methyl-tetradecanoyl, iso-C15) → CDP-1,2-diisopentadecanoylglycerol (13-methyl-tetradecanoyl, iso-C15) + Diphosphate  (cytosol)
   Genes: IYW_RS0102955

44. isopentadecanoyl-CDPdiacylglycerolsn-glycerol-3-phosphate 3-phosphatidyltransferase, EC 2.7.8.5
   CDP-1,2-diisopentadecanoylglycerol (13-methyl-tetradecanoyl, iso-C15) + Glycerol 3-phosphate → CMP + H+ + Phosphatidylglycerophosphate (13-methyltetradecanoyl, iso-C15)  (cytosol)
   Genes: IYW_RS0101875

45. isopentadecanoyl-Phosphatidylglycerophosphate phosphohydrolase, EC 3.1.3.27
   H2O + Phosphatidylglycerophosphate (13-methyltetradecanoyl, iso-C15) → Phosphatidylglycerol (13-methyltetradecanoyl, iso-C15) + phosphate  (cytosol)
   Genes: IYW_RS0104265

46. isopentadecanoyl-glycerol-3-phosphate O-acyltransferase, EC 2.3.1.15
   Glycerol 3-phosphate + H+ + fa3coa,Iso-C15:0 CoA Isopentadecanoyl-CoA → 1-isopentadecanoyl-sn-glycerol 3-phosphate (13-methyl-tetradecanoyl, iso-C15) + CoA  (cytosol)
   Genes: IYW_RS0105180 and IYW_RS0108270

47. isoheptadecanoyl-1-acylglycerol-3-phosphate O-acyltransferase, EC 2.3.1.51
   1-isoheptadecanoyl-sn-glycerol 3-phosphate (15-methyl-hexadecanoyl, iso-C17) + fa11coa, Iso-C17:0 CoA Isoheptadecanoyl-CoA → CoA + 1,2-diisoheptadecanoyl-sn-glycerol 3-phosphate (15-methyl-hexadecanoyl, iso-C17)  (cytosol)
   Genes: IYW_RS0107910

48. isoheptadecanoyl-phosphatidate cytidylyltransferase, EC 2.7.7.41
   CTP + H+ + 1,2-diisoheptadecanoyl-sn-glycerol 3-phosphate (15-methyl-hexadecanoyl, iso-C17) → CDP-1,2-diisoheptadecanoylglycerol (15-methyl-hexadecanoyl, iso-C17) + Diphosphate  (cytosol)
   Genes: IYW_RS0102955

49. isoheptadecanoyl-CDPdiacylglycerolsn-glycerol-3-phosphate 3-phosphatidyltransferase, EC 2.7.8.5
   CDP-1,2-diisoheptadecanoylglycerol (15-methyl-hexadecanoyl, iso-C17) + Glycerol 3-phosphate → CMP + H+ + Phosphatidylglycerophosphate (15-methyl-hexadecanoyl, iso-C17)  (cytosol)
   Genes: IYW_RS0101875

50. isoheptadecanoyl-Phosphatidylglycerophosphate phosphohydrolase, EC 3.1.3.27
   H2O + Phosphatidylglycerophosphate (15-methyl-hexadecanoyl, iso-C17) → Phosphatidylglycerol (15-methyl-hexadecanoyl, iso-C17) + phosphate  (cytosol)
   Genes: IYW_RS0104265

51. isoheptadecanoyl-CDPdiacylglycerol-serine O-phosphatidyltransferase, EC 2.7.8.8
   CDP-1,2-diisoheptadecanoylglycerol (15-methyl-hexadecanoyl, iso-C17) + L-serine → CMP + H+ + Phosphatidylserine (15-methyl-hexadecanoyl, iso-C17)  (cytosol)

52. isoheptadecanoyl-phosphatidylserine decarboxylase, EC 4.1.1.65
   H+ + Phosphatidylserine (15-methyl-hexadecanoyl, iso-C17) → CO2 + Phosphatidylethanolamine (15-methyl-hexadecanoyl, iso-C17)  (cytosol)

53. isoheptadecanoyl-glycerol-3-phosphate O-acyltransferase, EC 2.3.1.15
   Glycerol 3-phosphate + fa11coa, Iso-C17:0 CoA Isoheptadecanoyl-CoA → 1-isoheptadecanoyl-sn-glycerol 3-phosphate (15-methyl-hexadecanoyl, iso-C17) + CoA  (cytosol)
   Genes: IYW_RS0105180 and IYW_RS0108270

54. isohexadecanoyl-1-acylglycerol-3-phosphate O-acyltransferase, EC 2.3.1.51
   1-isohexadecanoyl-sn-glycerol 3-phosphate (14-methyl-pentadecanoyl, iso-C16) + fa6coa,Iso-C16:0 CoA Isohexadecanoyl-CoA → CoA + H+ + 1,2-diisohexadecanoyl-sn-glycerol 3-phosphate (14-methyl-pentadecanoyl, iso-C16)  (cytosol)
   Genes: IYW_RS0107910

55. isohexadecanoyl-phosphatidate cytidylyltransferase, EC 2.7.7.41
   CTP + H+ + 1,2-diisohexadecanoyl-sn-glycerol 3-phosphate (14-methyl-pentadecanoyl, iso-C16) → CDP-1,2-diisohexadecanoylglycerol (14-methyl-pentadecanoyl, iso-C16) + Diphosphate  (cytosol)
   Genes: IYW_RS0102955

56. isohexadecanoyl-CDPdiacylglycerolsn-glycerol-3-phosphate 3-phosphatidyltransferase, EC 2.7.8.5
   CDP-1,2-diisohexadecanoylglycerol (14-methyl-pentadecanoyl, iso-C16) + Glycerol 3-phosphate → CMP + H+ + Phosphatidylglycerophosphate (14-methylpentadecanoyl, iso-C16)  (cytosol)
   Genes: IYW_RS0101875

57. isohexadecanoyl-Phosphatidylglycerophosphate phosphohydrolase, EC 3.1.3.27
   H2O + Phosphatidylglycerophosphate (14-methylpentadecanoyl, iso-C16) → Phosphatidylglycerol (14-methylpentadecanoyl, iso-C16) + phosphate  (cytosol)
   Genes: IYW_RS0104265

58. isohexadecanoyl-glycerol-3-phosphate O-acyltransferase, EC 2.3.1.15
   Glycerol 3-phosphate + H+ + fa6coa,Iso-C16:0 CoA Isohexadecanoyl-CoA → 1-isohexadecanoyl-sn-glycerol 3-phosphate (14-methyl-pentadecanoyl, iso-C16) + CoA  (cytosol)
   Genes: IYW_RS0105180 and IYW_RS0108270

59. anteisopentadecanoyl-1-acylglycerol-3-phosphate O-acyltransferase, EC 2.3.1.51
   1-anteisopentadecanoyl-sn-glycerol 3-phosphate (12-methyl-tetradecanoyl, anteiso-C15) + fa4coa,Anteiso-C15:0 CoA Anteisopentadecanoyl-CoA → CoA + H+ + 1,2-dianteisopentadecanoyl-sn-glycerol 3-phosphate (12-methyl-tetradecanoyl, anteiso-C15)  (cytosol)
   Genes: IYW_RS0107910

60. anteisopentadecanoyl-phosphatidate cytidylyltransferase, EC 2.7.7.41
   CTP + H+ + 1,2-dianteisopentadecanoyl-sn-glycerol 3-phosphate (12-methyl-tetradecanoyl, anteiso-C15) → CDP-1,2-dianteisopentadecanoylglycerol (12-methyl-tetradecanoyl, anteiso-C15) + Diphosphate  (cytosol)
   Genes: IYW_RS0102955

61. anteisopentadecanoyl-CDPdiacylglycerolsn-glycerol-3-phosphate 3-phosphatidyltransferase, EC 2.7.8.5
   CDP-1,2-dianteisopentadecanoylglycerol (12-methyl-tetradecanoyl, anteiso-C15) + Glycerol 3-phosphate → CMP + H+ + Phosphatidylglycerophosphate (12-methyl-tetradecanoyl, anteiso-C15)  (cytosol)
   Genes: IYW_RS0101875

62. anteisopentadecanoyl-Phosphatidylglycerophosphate phosphohydrolase, EC 3.1.3.27
   H2O + Phosphatidylglycerophosphate (12-methyl-tetradecanoyl, anteiso-C15) → Phosphatidylglycerol (12-methyl-tetradecanoyl, anteiso-C15) + phosphate  (cytosol)
   Genes: IYW_RS0104265

63. anteisopentadecanoyl-glycerol-3-phosphate O-acyltransferase, EC 2.3.1.15
   fa4coa,Anteiso-C15:0 CoA Anteisopentadecanoyl-CoA + Glycerol 3-phosphate + H+ → 1-anteisopentadecanoyl-sn-glycerol 3-phosphate (12-methyl-tetradecanoyl, anteiso-C15) + CoA  (cytosol)
   Genes: IYW_RS0105180 and IYW_RS0108270

64. anteisoheptadecanoyl-1-acylglycerol-3-phosphate O-acyltransferase, EC 2.3.1.51
   1-anteisoheptadecanoyl-sn-glycerol 3-phosphate (14-methyl-hexadecanoyl, anteiso-C17) + fa12coa,Anteiso-C17:0 CoA Anteisoheptadecanoyl-CoA → CoA + 1,2-dianteisoheptadecanoyl-sn-glycerol 3-phosphate (14-methyl-hexadecanoyl, anteiso-C17)  (cytosol)
   Genes: IYW_RS0107910

65. anteisoheptadecanoyl-phosphatidate cytidylyltransferase, EC 2.7.7.41
   CTP + H+ + 1,2-dianteisoheptadecanoyl-sn-glycerol 3-phosphate (14-methyl-hexadecanoyl, anteiso-C17) → CDP-1,2-dianteisoheptadecanoylglycerol (14-methyl-hexadecanoyl, anteiso-C17) + Diphosphate  (cytosol)
   Genes: IYW_RS0102955

66. anteisoheptadecanoyl-CDPdiacylglycerolsn-glycerol-3-phosphate 3-phosphatidyltransferase, EC 2.7.8.5
   CDP-1,2-dianteisoheptadecanoylglycerol (14-methyl-hexadecanoyl, anteiso-C17) + Glycerol 3-phosphate → CMP + H+ + Phosphatidylglycerophosphate (14-methyl-hexadecanoyl, anteiso-C17)  (cytosol)
   Genes: IYW_RS0101875

67. anteisoheptadecanoyl-Phosphatidylglycerophosphate phosphohydrolase, EC 3.1.3.27
   H2O + Phosphatidylglycerophosphate (14-methyl-hexadecanoyl, anteiso-C17) → Phosphatidylglycerol (14-methyl-hexadecanoyl, anteiso-C17) + phosphate  (cytosol)
   Genes: IYW_RS0104265

68. anteisoheptadecanoyl-CDPdiacylglycerol-serine O-phosphatidyltransferase, EC 2.7.8.8
   CDP-1,2-dianteisoheptadecanoylglycerol (14-methyl-hexadecanoyl, anteiso-C17) + L-serine → CMP + H+ + Phosphatidylserine (14-methyl-hexadecanoyl, anteiso-C17)  (cytosol)

69. anteisoheptadecanoyl-phosphatidylserine decarboxylase, EC 4.1.1.65
   H+ + Phosphatidylserine (14-methyl-hexadecanoyl, anteiso-C17) → CO2 + Phosphatidylethanolamine (14-methyl-hexadecanoyl, anteiso-C17)  (cytosol)

70. anteisoheptadecanoyl-glycerol-3-phosphate O-acyltransferase, EC 2.3.1.15
   fa12coa,Anteiso-C17:0 CoA Anteisoheptadecanoyl-CoA + Glycerol 3-phosphate → 1-anteisoheptadecanoyl-sn-glycerol 3-phosphate (14-methyl-hexadecanoyl, anteiso-C17) + CoA  (cytosol)
   Genes: IYW_RS0108270 and IYW_RS0105180

71. apolipoprotein N acyl transferase, EC 2.3.1.-
   Acetyl-CoA + H2O + 2,3,4,5-Tetrahydrodipicolinate ⇌ N Acetyl L 2 amino 6 oxopimelate + CoA  (cytosol)
   Genes: IYW_RS0110680

72. diacylglycerol kinase (n-C12:0), EC 2.7.1.107
   1,2-Diacyl-sn-glycerol (didodecanoyl, n-C12:0) + ATP → ADP + H+ + 1,2-didodecanoyl-sn-glycerol 3-phosphate  (cytosol)
   Genes: IYW_RS0108405

73. CDP-diacylglycerol synthetase (n-C12:0), EC 2.7.7.41
   CTP + H+ + 1,2-didodecanoyl-sn-glycerol 3-phosphate → CDP-1,2-didodecanoylglycerol + Diphosphate  (cytosol)
   Genes: IYW_RS0102955

74. Phosphatidylglycerol synthase (n-C12:0), EC 2.7.8.5
   CDP-1,2-didodecanoylglycerol + Glycerol 3-phosphate → CMP + H+ + Phosphatidylglycerophosphate (didodecanoyl, n-C12:0)  (cytosol)
   Genes: IYW_RS0101875

75. phosphatidylglycerol phosphate phosphatase (n-C14:0), EC 3.1.3.27
   H2O + Phosphatidylglycerophosphate (didodecanoyl, n-C12:0) → Phosphatidylglycerol (didodecanoyl, n-C12:0) + phosphate  (cytosol)
   Genes: IYW_RS0104265

76. diacylglycerol kinase (n-C14:0), EC 2.7.1.107
   1,2-Diacyl-sn-glycerol (ditetradecanoyl, n-C14:0) + ATP → ADP + H+ + 1,2-ditetradecanoyl-sn-glycerol 3-phosphate  (cytosol)
   Genes: IYW_RS0108405

77. diacylglycerol kinase (n-C14:1), EC 2.7.1.107
   1,2-Diacyl-sn-glycerol (ditetradec-7-enoyl, n-C14:1) + ATP → ADP + H+ + 1,2-ditetradec-7-enoyl-sn-glycerol 3-phosphate  (cytosol)
   Genes: IYW_RS0108405

78. CDP-diacylglycerol synthetase (n-C14:1), EC 2.7.7.41
   CTP + H+ + 1,2-ditetradec-7-enoyl-sn-glycerol 3-phosphate → CDP-1,2-ditetradec-7-enoylglycerol + Diphosphate  (cytosol)
   Genes: IYW_RS0102955

79. Phosphatidylglycerol synthase (n-C14:1), EC 2.7.8.5
   CDP-1,2-ditetradec-7-enoylglycerol + Glycerol 3-phosphate → CMP + H+ + Phosphatidylglycerophosphate (ditetradec-7-enoyl, n-C14:1)  (cytosol)
   Genes: IYW_RS0101875

80. phosphatidylglycerol phosphate phosphatase (n-C14:1), EC 3.1.3.27
   H2O + Phosphatidylglycerophosphate (ditetradec-7-enoyl, n-C14:1) → Phosphatidylglycerol (ditetradec-7-enoyl, n-C14:1) + phosphate  (cytosol)
   Genes: IYW_RS0104265

81. diacylglycerol kinase (n-C16:0), EC 2.7.1.107
   1,2-Diacyl-sn-glycerol (dihexadecanoyl, n-C16:0) + ATP → ADP + H+ + 1,2-dihexadecanoyl-sn-glycerol 3-phosphate  (cytosol)
   Genes: IYW_RS0108405

82. diacylglycerol kinase (n-C16:1), EC 2.7.1.107
   1,2-Diacyl-sn-glycerol (dihexadec-9-enoyl, n-C16:1) + ATP → ADP + H+ + 1,2-dihexadec-9-enoyl-sn-glycerol 3-phosphate  (cytosol)
   Genes: IYW_RS0108405

83. CDP-diacylglycerol synthetase (n-C16:1), EC 2.7.7.41
   CTP + H+ + 1,2-dihexadec-9-enoyl-sn-glycerol 3-phosphate → CDP-1,2-dihexadec-9-enoylglycerol + Diphosphate  (cytosol)
   Genes: IYW_RS0102955

84. Phosphatidylglycerol synthase (n-C16:1), EC 2.7.8.5
   CDP-1,2-dihexadec-9-enoylglycerol + Glycerol 3-phosphate → CMP + H+ + Phosphatidylglycerophosphate (dihexadec-9-enoyl, n-C16:1)  (cytosol)
   Genes: IYW_RS0101875

85. phosphatidylglycerol phosphate phosphatase (n-C16:1), EC 3.1.3.27
   H2O + Phosphatidylglycerophosphate (dihexadec-9-enoyl, n-C16:1) → Phosphatidylglycerol (dihexadec-9-enoyl, n-C16:1) + phosphate  (cytosol)
   Genes: IYW_RS0104265

86. diacylglycerol kinase (n-C18:0), EC 2.7.1.107
   1,2-Diacyl-sn-glycerol (dioctadecanoyl, n-C18:0) + ATP → ADP + H+ + 1,2-dioctadecanoyl-sn-glycerol 3-phosphate  (cytosol)
   Genes: IYW_RS0108405

87. diacylglycerol kinase (n-C18:1), EC 2.7.1.107
   1,2-Diacyl-sn-glycerol (dioctadec-11-enoyl, n-C18:1) + ATP → ADP + H+ + 1,2-dioctadec-11-enoyl-sn-glycerol 3-phosphate  (cytosol)
   Genes: IYW_RS0108405

88. CDP-diacylglycerol synthetase (n-C18:1), EC 2.7.7.41
   CTP + H+ + 1,2-dioctadec-11-enoyl-sn-glycerol 3-phosphate → CDP-1,2-dioctadec-11-enoylglycerol + Diphosphate  (cytosol)
   Genes: IYW_RS0102955

89. Phosphatidylglycerol synthase (n-C18:1), EC 2.7.8.5
   CDP-1,2-dioctadec-11-enoylglycerol + Glycerol 3-phosphate → CMP + H+ + Phosphatidylglycerophosphate (dioctadec-11-enoyl, n-C18:1)  (cytosol)
   Genes: IYW_RS0101875

90. phosphatidylglycerol phosphate phosphatase (n-C18:1), EC 3.1.3.27
   H2O + Phosphatidylglycerophosphate (dioctadec-11-enoyl, n-C18:1) → Phosphatidylglycerol (dioctadec-11-enoyl, n-C18:1) + phosphate  (cytosol)
   Genes: IYW_RS0104265

91. Glycerophosphodiester Phosphodiesterase (Glycerophosphocholine), EC 3.1.4.2, 3.1.4.46
   sn-Glycero-3-phosphocholine + H2O → Choline + Glycerol 3-phosphate + H+  (cytosol)
   Genes: IYW_RS0103400

92. glycerol-3-phosphate acyltransferase (C12:0), EC 2.3.1.15
   Dodecanoyl-ACP (n-C12:0ACP) + Glycerol 3-phosphate → 1-acyl-sn-glycerol 3-phosphate(2-) + acyl carrier protein  (cytosol)
   Genes: IYW_RS0108270 and IYW_RS0105180

93. 1-tetradecanoyl-sn-glycerol 3-phosphate O-acyltransferase (n-C12:0), EC 2.3.1.51
   1-acyl-sn-glycerol 3-phosphate(2-) + Dodecanoyl-ACP (n-C12:0ACP) → acyl carrier protein + 1,2-didodecanoyl-sn-glycerol 3-phosphate  (cytosol)
   Genes: IYW_RS0107910

94. Lysophospholipase L1 (2-acylglycerophosphotidate, n-C12:0), EC 3.1.1.5
   1-acyl-sn-glycerol 3-phosphate(2-) + H2O → laurate + Glycerol 3-phosphate + H+  (cytosol)
   Genes: IYW_RS0105860

95. glycerol-3-phosphate acyltransferase (C14:0), EC 2.3.1.15
   Glycerol 3-phosphate + Myristoyl-ACP (n-C14:0ACP) → 1-tetradecanoyl-sn-glycerol 3-phosphate + acyl carrier protein  (cytosol)
   Genes: IYW_RS0108270 and IYW_RS0105180

96. 1-tetradecanoyl-sn-glycerol 3-phosphate O-acyltransferase (n-C14:0), EC 2.3.1.51
   1-tetradecanoyl-sn-glycerol 3-phosphate + Myristoyl-ACP (n-C14:0ACP) → acyl carrier protein + 1,2-ditetradecanoyl-sn-glycerol 3-phosphate  (cytosol)
   Genes: IYW_RS0107910

97. Lysophospholipase L1 (2-acylglycerophosphotidate, n-C14:0), EC 3.1.1.5
   1-tetradecanoyl-sn-glycerol 3-phosphate + H2O → Glycerol 3-phosphate + H+ + tetradecanoate (n-C14:0)  (cytosol)
   Genes: IYW_RS0105860

98. glycerol-3-phosphate acyltransferase (C14:1), EC 2.3.1.15
   Glycerol 3-phosphate + cis-tetradec-7-enoyl-[acyl-carrier protein] (n-C14:1) → 1-tetradec-7-enoyl-sn-glycerol 3-phosphate + acyl carrier protein  (cytosol)
   Genes: IYW_RS0105180 and IYW_RS0108270

99. 1-tetradec-7-enoyl-sn-glycerol 3-phosphate O-acyltransferase (n-C14:1), EC 2.3.1.51
   1-tetradec-7-enoyl-sn-glycerol 3-phosphate + cis-tetradec-7-enoyl-[acyl-carrier protein] (n-C14:1) → acyl carrier protein + 1,2-ditetradec-7-enoyl-sn-glycerol 3-phosphate  (cytosol)
   Genes: IYW_RS0107910

100. Lysophospholipase L1 (2-acylglycerophosphotidate, n-C14:1), EC 3.1.1.5
   1-tetradec-7-enoyl-sn-glycerol 3-phosphate + H2O → Glycerol 3-phosphate + H+ + tetradecenoate (n-C14:1)  (cytosol)
   Genes: IYW_RS0105860

101. glycerol-3-phosphate acyltransferase (C16:0), EC 2.3.1.15
   Glycerol 3-phosphate + Palmitoyl-ACP (n-C16:0ACP) → 1-hexadecanoyl-sn-glycerol 3-phosphate + acyl carrier protein  (cytosol)
   Genes: IYW_RS0108270 and IYW_RS0105180

102. 1-hexadecanoyl-sn-glycerol 3-phosphate O-acyltransferase (n-C16:0), EC 2.3.1.51
   1-hexadecanoyl-sn-glycerol 3-phosphate + Palmitoyl-ACP (n-C16:0ACP) → acyl carrier protein + 1,2-dihexadecanoyl-sn-glycerol 3-phosphate  (cytosol)
   Genes: IYW_RS0107910

103. Lysophospholipase L1 (2-acylglycerophosphotidate, n-C16:0), EC 3.1.1.5
   1-hexadecanoyl-sn-glycerol 3-phosphate + H2O → Glycerol 3-phosphate + H+ + Hexadecanoate (n-C16:0)  (cytosol)
   Genes: IYW_RS0105860

104. glycerol-3-phosphate acyltransferase (C16:1), EC 2.3.1.15
   Glycerol 3-phosphate + cis-hexadec-9-enoyl-[acyl-carrier protein] (n-C16:1) → 1-hexadec-9-enoyl-sn-glycerol 3-phosphate + acyl carrier protein  (cytosol)
   Genes: IYW_RS0108270 and IYW_RS0105180

105. 1-hexadec-7-enoyl-sn-glycerol 3-phosphate O-acyltransferase (n-C16:1), EC 2.3.1.51
   1-hexadec-9-enoyl-sn-glycerol 3-phosphate + cis-hexadec-9-enoyl-[acyl-carrier protein] (n-C16:1) → acyl carrier protein + 1,2-dihexadec-9-enoyl-sn-glycerol 3-phosphate  (cytosol)
   Genes: IYW_RS0107910

106. Lysophospholipase L1 (2-acylglycerophosphotidate, n-C16:1), EC 3.1.1.5
   1-hexadec-9-enoyl-sn-glycerol 3-phosphate + H2O → Glycerol 3-phosphate + H+ + Hexadecenoate (n-C16:1)  (cytosol)
   Genes: IYW_RS0105860

107. glycerol-3-phosphate acyltransferase (C18:0), EC 2.3.1.15
   Glycerol 3-phosphate + Octadecanoyl-ACP (n-C18:0ACP) → 1-octadecanoyl-sn-glycerol 3-phosphate + acyl carrier protein  (cytosol)
   Genes: IYW_RS0105180 and IYW_RS0108270

108. 1-octadecanoyl-sn-glycerol 3-phosphate O-acyltransferase (n-C18:0), EC 2.3.1.51
   1-octadecanoyl-sn-glycerol 3-phosphate + Octadecanoyl-ACP (n-C18:0ACP) → acyl carrier protein + 1,2-dioctadecanoyl-sn-glycerol 3-phosphate  (cytosol)
   Genes: IYW_RS0107910

109. Lysophospholipase L1 (2-acylglycerophosphotidate, n-C18:0), EC 3.1.1.5
   1-octadecanoyl-sn-glycerol 3-phosphate + H2O → Glycerol 3-phosphate + H+ + octadecanoate (n-C18:0)  (cytosol)
   Genes: IYW_RS0105860

110. glycerol-3-phosphate acyltransferase (C18:1), EC 2.3.1.15
   Glycerol 3-phosphate + cis-octadec-11-enoyl-[acyl-carrier protein] (n-C18:1) → 1-octadec-11-enoyl-sn-glycerol 3-phosphate + acyl carrier protein  (cytosol)
   Genes: IYW_RS0108270 and IYW_RS0105180

111. 1-octadec-7-enoyl-sn-glycerol 3-phosphate O-acyltransferase (n-C18:1), EC 2.3.1.51
   1-octadec-11-enoyl-sn-glycerol 3-phosphate + cis-octadec-11-enoyl-[acyl-carrier protein] (n-C18:1) → acyl carrier protein + 1,2-dioctadec-11-enoyl-sn-glycerol 3-phosphate  (cytosol)
   Genes: IYW_RS0107910

112. Lysophospholipase L1 (2-acylglycerophosphotidate, n-C18:1), EC 3.1.1.5
   1-octadec-11-enoyl-sn-glycerol 3-phosphate + H2O → Glycerol 3-phosphate + H+ + octadecenoate (n-C18:1)  (cytosol)
   Genes: IYW_RS0105860

113. glycerol-3-phosphate cytidylyltransferase, EC 2.7.7.39
   CTP + Glycerol 3-phosphate + H+ → CDPglycerol + Diphosphate  (cytosol)

114. Glycerol-3-Phosphate Dehydrogenase (NAD), EC 1.1.1.94
   Glycerol 3-phosphate + NAD+ ⇌ Dihydroxyacetone phosphate + H+ + NADH  (cytosol)
   Genes: IYW_RS0107115

115. glycerol-3-phosphate dehydrogenase (NADP), EC 1.1.1.94
   Glycerol 3-phosphate + NADP+ → Dihydroxyacetone phosphate + H+ + NADPH  (cytosol)
   Genes: IYW_RS0107115

116. anteisoheptadecanoyl-Diacylglycerol kinase, EC 2.7.1.107
   1,2-Dianteisoheptadecanoyl-sn-glycerol + ATP → ADP + H+ + 1,2-dianteisoheptadecanoyl-sn-glycerol 3-phosphate (14-methyl-hexadecanoyl, anteiso-C17)  (cytosol)
   Genes: IYW_RS0108405

117. anteisopentadecanoyl-Diacylglycerol kinase, EC 2.7.1.107
   1,2-Dianteisopentadecanoyl-sn-glycerol + ATP → ADP + H+ + 1,2-dianteisopentadecanoyl-sn-glycerol 3-phosphate (12-methyl-tetradecanoyl, anteiso-C15)  (cytosol)
   Genes: IYW_RS0108405

118. isoheptadecanoyl-Diacylglycerol kinase, EC 2.7.1.107
   1,2-Diisoheptadecanoyl-sn-glycerol + ATP → ADP + H+ + 1,2-diisoheptadecanoyl-sn-glycerol 3-phosphate (15-methyl-hexadecanoyl, iso-C17)  (cytosol)
   Genes: IYW_RS0108405

119. isohexadecanoyl-Diacylglycerol kinase, EC 2.7.1.107
   1,2-Diisohexadecanoyl-sn-glycerol + ATP → ADP + H+ + 1,2-diisohexadecanoyl-sn-glycerol 3-phosphate (14-methyl-pentadecanoyl, iso-C16)  (cytosol)
   Genes: IYW_RS0108405

120. isopentadecanoyl-Diacylglycerol kinase, EC 2.7.1.107
   1,2-Diisopentadecanoyl-sn-glycerol + ATP → ADP + H+ + 1,2-diisopentadecanoyl-sn-glycerol 3-phosphate (13-methyl-tetradecanoyl, iso-C15)  (cytosol)
   Genes: IYW_RS0108405

121. isotetradecanoyl-Diacylglycerol kinase, EC 2.7.1.107
   1,2-Diisotetradecanoyl-sn-glycerol + ATP → ADP + H+ + 1,2-diisotetradecanoyl-sn-glycerol 3-phosphate (12-methyl-tridecanoyl, iso-C14)  (cytosol)
   Genes: IYW_RS0108405

122. Lysophospholipase L1 (2-acylglycerophosphoethanolamine, n-C12:0), EC 3.1.1.5
   1-Acyl-sn-glycero-3-phosphoethanolamine (n-C12:0) + H2O → laurate + sn-Glycero-3-phosphoethanolamine + H+  (cytosol)
   Genes: IYW_RS0105860

123. Glycerophosphodiester phosphodiesterase (Glycerophosphoethanolamine), EC 3.1.4.46
   sn-Glycero-3-phosphoethanolamine + H2O → Ethanolamine + Glycerol 3-phosphate + H+  (cytosol)
   Genes: IYW_RS0103400

124. Lysophospholipase L1 (2-acylglycerophosphoethanolamine, n-C14:0), EC 3.1.1.5
   1-Acyl-sn-glycero-3-phosphoethanolamine (n-C14:0) + H2O → sn-Glycero-3-phosphoethanolamine + H+ + tetradecanoate (n-C14:0)  (cytosol)
   Genes: IYW_RS0105860

125. Lysophospholipase L1 (2-acylglycerophosphoethanolamine, n-C14:1), EC 3.1.1.5
   1-Acyl-sn-glycero-3-phosphoethanolamine (n-C14:1) + H2O → sn-Glycero-3-phosphoethanolamine + H+ + tetradecenoate (n-C14:1)  (cytosol)
   Genes: IYW_RS0105860

126. Lysophospholipase L1 (2-acylglycerophosphoethanolamine, n-C16:0), EC 3.1.1.5
   1-Acyl-sn-glycero-3-phosphoethanolamine (n-C16:0) + H2O → sn-Glycero-3-phosphoethanolamine + H+ + Hexadecanoate (n-C16:0)  (cytosol)
   Genes: IYW_RS0105860

127. Lysophospholipase L1 (2-acylglycerophosphoethanolamine, n-C16:1), EC 3.1.1.5
   1-Acyl-sn-glycero-3-phosphoethanolamine (n-C16:1) + H2O → sn-Glycero-3-phosphoethanolamine + H+ + Hexadecenoate (n-C16:1)  (cytosol)
   Genes: IYW_RS0105860

128. Lysophospholipase L1 (2-acylglycerophosphoethanolamine, n-C18:0), EC 3.1.1.5
   1-Acyl-sn-glycero-3-phosphoethanolamine (n-C18:0) + H2O → sn-Glycero-3-phosphoethanolamine + H+ + octadecanoate (n-C18:0)  (cytosol)
   Genes: IYW_RS0105860

129. Lysophospholipase L1 (2-acylglycerophosphoethanolamine, n-C18:1), EC 3.1.1.5
   1-Acyl-sn-glycero-3-phosphoethanolamine (n-C18:1) + H2O → sn-Glycero-3-phosphoethanolamine + H+ + octadecenoate (n-C18:1)  (cytosol)
   Genes: IYW_RS0105860

130. Lysophospholipase L1 (2-acylglycerophosphoglycerol, n-C12:0), EC 3.1.1.5
   1-Acyl-sn-glycero-3-phosphoglycerol (n-C12:0) + H2O → laurate + Glycerophosphoglycerol + H+  (cytosol)
   Genes: IYW_RS0105860

131. Glycerophosphodiester phosphodiesterase (Glycerophosphoglycerol), EC 3.1.4.46
   Glycerophosphoglycerol + H2O → Glycerol 3-phosphate + Glycerol + H+  (cytosol)
   Genes: IYW_RS0103400

132. Lysophospholipase L1 (2-acylglycerophosphoglycerol, n-C14:0), EC 3.1.1.5
   1-Acyl-sn-glycero-3-phosphoglycerol (n-C14:0) + H2O → Glycerophosphoglycerol + H+ + tetradecanoate (n-C14:0)  (cytosol)
   Genes: IYW_RS0105860

133. Lysophospholipase L1 (2-acylglycerophosphoglycerol, n-C14:1), EC 3.1.1.5
   1-Acyl-sn-glycero-3-phosphoglycerol (n-C14:1) + H2O → Glycerophosphoglycerol + H+ + tetradecenoate (n-C14:1)  (cytosol)
   Genes: IYW_RS0105860

134. Lysophospholipase L1 (2-acylglycerophosphoglycerol, n-C16:0), EC 3.1.1.5
   1-Acyl-sn-glycero-3-phosphoglycerol (n-C16:0) + H2O → Glycerophosphoglycerol + H+ + Hexadecanoate (n-C16:0)  (cytosol)
   Genes: IYW_RS0105860

135. Lysophospholipase L1 (2-acylglycerophosphoglycerol, n-C16:1), EC 3.1.1.5
   1-Acyl-sn-glycero-3-phosphoglycerol (n-C16:1) + H2O → Glycerophosphoglycerol + H+ + Hexadecenoate (n-C16:1)  (cytosol)
   Genes: IYW_RS0105860

136. Lysophospholipase L1 (2-acylglycerophosphoglycerol, n-C18:0), EC 3.1.1.5
   1-Acyl-sn-glycero-3-phosphoglycerol (n-C18:0) + H2O → Glycerophosphoglycerol + H+ + octadecanoate (n-C18:0)  (cytosol)
   Genes: IYW_RS0105860

137. Lysophospholipase L1 (2-acylglycerophosphoglycerol, n-C18:1), EC 3.1.1.5
   1-Acyl-sn-glycero-3-phosphoglycerol (n-C18:1) + H2O → Glycerophosphoglycerol + H+ + octadecenoate (n-C18:1)  (cytosol)
   Genes: IYW_RS0105860

138. Lysophospholipase L2 (2-acylglycerophosphotidate, n-C12:0), EC 3.1.1.5
   2-dodecanoyl-sn-glycerol 3-phosphate + H2O → laurate + Glycerol 3-phosphate + 2 H+  (cytosol)
   Genes: IYW_RS0105860

139. Lysophospholipase L2 (2-acylglycerophosphotidate, n-C14:0), EC 3.1.1.5
   2-tetradecanoyl-sn-glycerol 3-phosphate + H2O → Glycerol 3-phosphate + 2 H+ + tetradecanoate (n-C14:0)  (cytosol)
   Genes: IYW_RS0105860

140. Lysophospholipase L2 (2-acylglycerophosphotidate, n-C14:1), EC 3.1.1.5
   2-tetradec-7-enoyl-sn-glycerol 3-phosphate + H2O → Glycerol 3-phosphate + 2 H+ + tetradecenoate (n-C14:1)  (cytosol)
   Genes: IYW_RS0105860

141. Lysophospholipase L2 (2-acylglycerophosphotidate, n-C16:0), EC 3.1.1.5
   2-hexadecanoyl-sn-glycerol 3-phosphate + H2O → Glycerol 3-phosphate + 2 H+ + Hexadecanoate (n-C16:0)  (cytosol)
   Genes: IYW_RS0105860

142. Lysophospholipase L2 (2-acylglycerophosphotidate, n-C16:1), EC 3.1.1.5
   2-hexadec-9-enoyl-sn-glycerol 3-phosphate + H2O → Glycerol 3-phosphate + 2 H+ + Hexadecenoate (n-C16:1)  (cytosol)
   Genes: IYW_RS0105860

143. Lysophospholipase L2 (2-acylglycerophosphotidate, n-C18:0), EC 3.1.1.5
   2-octadecanoyl-sn-glycerol 3-phosphate + H2O → Glycerol 3-phosphate + 2 H+ + octadecanoate (n-C18:0)  (cytosol)
   Genes: IYW_RS0105860

144. Lysophospholipase L2 (2-acylglycerophosphotidate, n-C18:1), EC 3.1.1.5
   2-octadec-11-enoyl-sn-glycerol 3-phosphate + H2O → Glycerol 3-phosphate + 2 H+ + octadecenoate (n-C18:1)  (cytosol)
   Genes: IYW_RS0105860

145. Lysophospholipase L2 (2-acylglycerophosphoethanolamine, n-C12:0), EC 3.1.1.5
   2-Acyl-sn-glycero-3-phosphoethanolamine (n-C12:0) + H2O → laurate + sn-Glycero-3-phosphoethanolamine + H+  (cytosol)
   Genes: IYW_RS0105860

146. Lysophospholipase L2 (2-acylglycerophosphoethanolamine, n-C14:0), EC 3.1.1.5
   2-Acyl-sn-glycero-3-phosphoethanolamine (n-C14:0) + H2O → sn-Glycero-3-phosphoethanolamine + H+ + tetradecanoate (n-C14:0)  (cytosol)
   Genes: IYW_RS0105860

147. Lysophospholipase L2 (2-acylglycerophosphoethanolamine, n-C14:1), EC 3.1.1.5
   2-Acyl-sn-glycero-3-phosphoethanolamine (n-C14:1) + H2O → sn-Glycero-3-phosphoethanolamine + H+ + tetradecenoate (n-C14:1)  (cytosol)
   Genes: IYW_RS0105860

148. Lysophospholipase L2 (2-acylglycerophosphoethanolamine, n-C16:0), EC 3.1.1.5
   2-Acyl-sn-glycero-3-phosphoethanolamine (n-C16:0) + H2O → sn-Glycero-3-phosphoethanolamine + H+ + Hexadecanoate (n-C16:0)  (cytosol)
   Genes: IYW_RS0105860

149. Lysophospholipase L2 (2-acylglycerophosphoethanolamine, n-C16:1), EC 3.1.1.5
   2-Acyl-sn-glycero-3-phosphoethanolamine (n-C16:1) + H2O → sn-Glycero-3-phosphoethanolamine + H+ + Hexadecenoate (n-C16:1)  (cytosol)
   Genes: IYW_RS0105860

150. Lysophospholipase L2 (2-acylglycerophosphoethanolamine, n-C18:0), EC 3.1.1.5
   2-Acyl-sn-glycero-3-phosphoethanolamine (n-C18:0) + H2O → sn-Glycero-3-phosphoethanolamine + H+ + octadecanoate (n-C18:0)  (cytosol)
   Genes: IYW_RS0105860

151. Lysophospholipase L2 (2-acylglycerophosphoethanolamine, n-C18:1), EC 3.1.1.5
   2-Acyl-sn-glycero-3-phosphoethanolamine (n-C18:1) + H2O → sn-Glycero-3-phosphoethanolamine + H+ + octadecenoate (n-C18:1)  (cytosol)
   Genes: IYW_RS0105860

152. Lysophospholipase L2 (2-acylglycerophosphoglycerol, n-C12:0), EC 3.1.1.5
   2-Acyl-sn-glycero-3-phosphoglycerol (n-C12:0) + H2O → laurate + Glycerophosphoglycerol + H+  (cytosol)
   Genes: IYW_RS0105860

153. Lysophospholipase L2 (2-acylglycerophosphoglycerol, n-C14:0), EC 3.1.1.5
   2-Acyl-sn-glycero-3-phosphoglycerol (n-C14:0) + H2O → Glycerophosphoglycerol + H+ + tetradecanoate (n-C14:0)  (cytosol)
   Genes: IYW_RS0105860

154. Lysophospholipase L2 (2-acylglycerophosphoglycerol, n-C14:1), EC 3.1.1.5
   2-Acyl-sn-glycero-3-phosphoglycerol (n-C14:1) + H2O → Glycerophosphoglycerol + H+ + tetradecenoate (n-C14:1)  (cytosol)
   Genes: IYW_RS0105860

155. Lysophospholipase L2 (2-acylglycerophosphoglycerol, n-C16:0), EC 3.1.1.5
   2-Acyl-sn-glycero-3-phosphoglycerol (n-C16:0) + H2O → Glycerophosphoglycerol + H+ + Hexadecanoate (n-C16:0)  (cytosol)
   Genes: IYW_RS0105860

156. Lysophospholipase L2 (2-acylglycerophosphoglycerol, n-C16:1), EC 3.1.1.5
   2-Acyl-sn-glycero-3-phosphoglycerol (n-C16:1) + H2O → Glycerophosphoglycerol + H+ + Hexadecenoate (n-C16:1)  (cytosol)
   Genes: IYW_RS0105860

157. Lysophospholipase L2 (2-acylglycerophosphoglycerol, n-C18:0), EC 3.1.1.5
   2-Acyl-sn-glycero-3-phosphoglycerol (n-C18:0) + H2O → Glycerophosphoglycerol + H+ + octadecanoate (n-C18:0)  (cytosol)
   Genes: IYW_RS0105860

158. Lysophospholipase L2 (2-acylglycerophosphoglycerol, n-C18:1), EC 3.1.1.5
   2-Acyl-sn-glycero-3-phosphoglycerol (n-C18:1) + H2O → Glycerophosphoglycerol + H+ + octadecenoate (n-C18:1)  (cytosol)
   Genes: IYW_RS0105860

Subsystem: Glycerophospholipid metabolism